De Novo Triacylglycerol Biosynthesis TG(21:0/i-16:0/i-16:0) (SMP0035800, PW036702)

Organism: Homo sapiens
Category: Metabolic

Description:
A triglyceride (TG, triacylglycerol, TAG, or triacylglyceride) is an ester derived from glycerol and three fatty acids. Triglycerides are the main constituents of body fat in humans and other animals, as well as vegetable fat. They are also present in the blood to enable the bidirectional transference of adipose fat and blood glucose from the liver, and are a major component of human skin oils. (Wikipedia) De novo biosynthesis of triglycerides is also known as the phosphatidic acid pathway, and it is mainly associated with the liver and adipose tissue. All membrane-localized enzymes are coloured dark green in the image. First, dihydroxyacetone phosphate (or glycerone phosphate) from glycolysis is used by the cytosolic enzyme glycerol-3-phosphate dehydrogenase [NAD(+)] to synthesize sn-glycerol 3-phosphate. Second, the mitochondrial outer membrane enzyme glycerol-3-phosphate acyltransferase esterifies an acyl-group to the sn-1 position of sn-glycerol 3-phosphate to form 1-acyl-sn-glycerol 3-phosphate (lysophosphatidic acid or LPA). The next three steps are localized to the endoplasmic reticulum membrane. The enzyme 1-acyl-sn-glycerol-3-phosphate acyltransferase converts LPA into phosphatidic acid (1,2-diacyl-sn-glycerol 3-phosphate) by esterifying an acyl-group to the sn-2 position of the glycerol backbone. Next, magnesium-dependent phosphatidate phosphatase catalyzes the conversion of phosphatidic acid into diacylglycerol. Last, the enzyme diacylglycerol O-acyltransferase synthesizes triacylglycerol from diacylglycerol and a fatty acyl-CoA.

Proteins:
Glycerol-3-phosphate acyltransferase 1, mitochondrial (GPAM, Q9HCL2); Glycerol-3-phosphate dehydrogenase [NAD(+)], cytoplasmic (GPD1, P21695); 1-acyl-sn-glycerol-3-phosphate acyltransferase alpha (AGPAT1, Q99943); Diacylglycerol O-acyltransferase 1 (DGAT1, O75907); Phosphatidate phosphatase LPIN1 (LPIN1, Q14693)

Metabolites:
Coenzyme A; DG(21:0/i-16:0/0:0); Dihydroxyacetone phosphate; Glycerol 3-phosphate; Heneicosanoyl-CoA; Hydrogen Ion; Isohexadecanoyl-CoA; LPA(21:0/0:0); NAD; NADH; PA(21:0/i-16:0); Phosphate; TG(21:0/i-16:0/i-16:0); Water

Reactions and transport:
1. NADH + Dihydroxyacetone phosphate + Hydrogen Ion => NAD + Glycerol 3-phosphate; catalysed by Glycerol-3-phosphate dehydrogenase [NAD(+)], cytoplasmic (GPD1)
2. Heneicosanoyl-CoA + Glycerol 3-phosphate => Coenzyme A + LPA(21:0/0:0); catalysed by Glycerol-3-phosphate acyltransferase 1, mitochondrial (GPAM)
3. Isohexadecanoyl-CoA + LPA(21:0/0:0) => Coenzyme A + PA(21:0/i-16:0); catalysed by 1-acyl-sn-glycerol-3-phosphate acyltransferase alpha (AGPAT1)
4. Water + PA(21:0/i-16:0) => DG(21:0/i-16:0/0:0) + Phosphate; catalysed by Phosphatidate phosphatase LPIN1 (LPIN1)
5. DG(21:0/i-16:0/0:0) + Isohexadecanoyl-CoA => Coenzyme A + TG(21:0/i-16:0/i-16:0); catalysed by Diacylglycerol O-acyltransferase 1 (DGAT1)

Linked pathways:
Glycolysis via Dihydroxyacetone phosphate

References:
PMID 18238778, PMID 21873652, PMID 16214399, PMID 8944226, PMID 24549054, PMID 7772607, PMID 14702039, PMID 17974005